Cardiolipin Biosynthesis CL(22:5(4Z,7Z,10Z,13Z,16Z)/22:5(4Z,7Z,10Z,13Z,16Z)/22:5(4Z,7Z,10Z,13Z,16Z)/22:5(7Z,10Z,13Z,16Z,19Z)) (SMP0072393, PW073409)

Organism: Mus musculus
Category: Metabolic

Summary
Cardiolipin (CL) is an important component of the inner mitochondrial membrane where it constitutes about 20% of the total lipid composition. It is essential for the optimal function of numerous enzymes that are involved in mitochondrial energy metabolism (Wikipedia). Cardiolipin biosynthesis occurs mainly in the mitochondria, but there also exists an alternative synthesis route for CDP-diacylglycerol that takes place in the endoplasmic reticulum. This second route may supplement this pathway. All membrane-localized enzymes are coloured dark green in the image. First, dihydroxyacetone phosphate (or glycerone phosphate) from glycolysis is used by the cytosolic enzyme glycerol-3-phosphate dehydrogenase [NAD(+)] to synthesize sn-glycerol 3-phosphate. Second, the mitochondrial outer membrane enzyme glycerol-3-phosphate acyltransferase esterifies an acyl-group to the sn-1 position of sn-glycerol 3-phosphate to form 1-acyl-sn-glycerol 3-phosphate (lysophosphatidic acid or LPA). Third, the enzyme 1-acyl-sn-glycerol-3-phosphate acyltransferase converts LPA into phosphatidic acid (PA or 1,2-diacyl-sn-glycerol 3-phosphate) by esterifying an acyl-group to the sn-2 position of the glycerol backbone. PA is then transferred to the inner mitochondrial membrane to continue cardiolipin synthesis. Fourth, magnesium-dependent phosphatidate cytidylyltransferase catalyzes the conversion of PA into CDP-diacylglycerol. Fifth, CDP-diacylglycerol--glycerol-3-phosphate 3-phosphatidyltransferase synthesizes phosphatidylglycerophosphate (PGP). Sixth, phosphatidylglycerophosphatase and protein-tyrosine phosphatase dephosphorylates PGP to form phosphatidylglycerol (PG). Last, cardiolipin synthase catalyzes the synthesis of cardiolipin by transferring a phosphatidyl group from a second CDP-diacylglycerol to PG. It requires a divalent metal cation cofactor.

Proteins
Glycerol-3-phosphate acyltransferase 1, mitochondrial (Gpam, Q61586); Phosphatidylglycerophosphatase and protein-tyrosine phosphatase 1 (Ptpmt1, Q66GT5); CDP-diacylglycerol--glycerol-3-phosphate 3-phosphatidyltransferase, mitochondrial (Pgs1, Q8BHF7); Phosphatidate cytidylyltransferase 2 (Cds2, Q99L43); 1-acyl-sn-glycerol-3-phosphate acyltransferase epsilon (Agpat5, Q9D1E8); Cardiolipin synthase (CMP-forming) (Crls1, Q80ZM8); Glycerol-3-phosphate dehydrogenase [NAD(+)], cytoplasmic (Gpd1, P13707)

Metabolites
CDP-DG(22:5(4Z,7Z,10Z,13Z,16Z)/22:5(4Z,7Z,10Z,13Z,16Z)); CDP-DG(22:5(4Z,7Z,10Z,13Z,16Z)/22:5(7Z,10Z,13Z,16Z,19Z)); CL(22:5(4Z,7Z,10Z,13Z,16Z)/22:5(4Z,7Z,10Z,13Z,16Z)/22:5(4Z,7Z,10Z,13Z,16Z)/22:5(7Z,10Z,13Z,16Z,19Z)); Coenzyme A; Cytidine monophosphate; Cytidine triphosphate; Dihydroxyacetone phosphate; Glycerol 3-phosphate; Hydrogen Ion; LPA(22:5(4Z,7Z,10Z,13Z,16Z)/0:0); NAD; NADH; Osbondoyl-CoA; PA(22:5(4Z,7Z,10Z,13Z,16Z)/22:5(4Z,7Z,10Z,13Z,16Z)); PG(22:5(4Z,7Z,10Z,13Z,16Z)/22:5(4Z,7Z,10Z,13Z,16Z)); PGP(22:5(4Z,7Z,10Z,13Z,16Z)/22:5(4Z,7Z,10Z,13Z,16Z)); Phosphate; Pyrophosphate; Water

Steps
1. NADH + Dihydroxyacetone phosphate + Hydrogen Ion => NAD + Glycerol 3-phosphate; catalysed by Glycerol-3-phosphate dehydrogenase [NAD(+)], cytoplasmic (Gpd1)
2. Osbondoyl-CoA + Glycerol 3-phosphate => Coenzyme A + LPA(22:5(4Z,7Z,10Z,13Z,16Z)/0:0); catalysed by Glycerol-3-phosphate acyltransferase 1, mitochondrial (Gpam)
3. Osbondoyl-CoA + LPA(22:5(4Z,7Z,10Z,13Z,16Z)/0:0) => Coenzyme A + PA(22:5(4Z,7Z,10Z,13Z,16Z)/22:5(4Z,7Z,10Z,13Z,16Z)); catalysed by 1-acyl-sn-glycerol-3-phosphate acyltransferase epsilon (Agpat5)
4. Transport: PA(22:5(4Z,7Z,10Z,13Z,16Z)/22:5(4Z,7Z,10Z,13Z,16Z)) [Mitochondrial Outer Membrane] => PA(22:5(4Z,7Z,10Z,13Z,16Z)/22:5(4Z,7Z,10Z,13Z,16Z)) [Mitochondrial Inner Membrane]
5. Cytidine triphosphate + PA(22:5(4Z,7Z,10Z,13Z,16Z)/22:5(4Z,7Z,10Z,13Z,16Z)) => CDP-DG(22:5(4Z,7Z,10Z,13Z,16Z)/22:5(4Z,7Z,10Z,13Z,16Z)) + Pyrophosphate; catalysed by Phosphatidate cytidylyltransferase 2 (Cds2); EC 2.7.7.41
6. CDP-DG(22:5(4Z,7Z,10Z,13Z,16Z)/22:5(4Z,7Z,10Z,13Z,16Z)) + Glycerol 3-phosphate => Cytidine monophosphate + PGP(22:5(4Z,7Z,10Z,13Z,16Z)/22:5(4Z,7Z,10Z,13Z,16Z)); catalysed by CDP-diacylglycerol--glycerol-3-phosphate 3-phosphatidyltransferase, mitochondrial (Pgs1); EC 2.7.8.5
7. Water + PGP(22:5(4Z,7Z,10Z,13Z,16Z)/22:5(4Z,7Z,10Z,13Z,16Z)) => Phosphate + PG(22:5(4Z,7Z,10Z,13Z,16Z)/22:5(4Z,7Z,10Z,13Z,16Z)); catalysed by Phosphatidylglycerophosphatase and protein-tyrosine phosphatase 1 (Ptpmt1)
8. CDP-DG(22:5(4Z,7Z,10Z,13Z,16Z)/22:5(7Z,10Z,13Z,16Z,19Z)) + PG(22:5(4Z,7Z,10Z,13Z,16Z)/22:5(4Z,7Z,10Z,13Z,16Z)) => Cytidine monophosphate + CL(22:5(4Z,7Z,10Z,13Z,16Z)/22:5(4Z,7Z,10Z,13Z,16Z)/22:5(4Z,7Z,10Z,13Z,16Z)/22:5(7Z,10Z,13Z,16Z,19Z)); catalysed by Cardiolipin synthase (CMP-forming) (Crls1)

Linked pathways
Glycolysis via Dihydroxyacetone phosphate